Cecum.out.p_ctg.gfa.seq.fa.len.circular.fa.085 (ParkinsonLab/ChickenGIT_modeling): L-valine degradation II
Organism: an organism or community that the file does not name
17 reactions and 1 gene.

- NAD + Ethanol <=> H+ + NADH + Acetaldehyde in the cytosol. Ethanol:NAD+ oxidoreductase (EC 1.1.1.1), encoded by Cecum_out_p_ctg_gfa_seq_fa_len_circular__919852_918704.
- NAD + Glycerol <=> H+ + NADH + D-Glyceraldehyde in the cytosol. Glycerol:NAD+ oxidoreductase (EC 1.1.1.1), encoded by Cecum_out_p_ctg_gfa_seq_fa_len_circular__919852_918704.
- NAD + Retinol <=> H+ + NADH + Retinal in the cytosol. Retinol:NAD+ oxidoreductase (EC 1.1.1.1), encoded by Cecum_out_p_ctg_gfa_seq_fa_len_circular__919852_918704.
- H+ + NADH + Propanal <=> NAD + Optal in the cytosol. Propane-1,3-diol:NAD+ 1-oxidoreductase (EC 1.1.1.202), encoded by Cecum_out_p_ctg_gfa_seq_fa_len_circular__919852_918704.
- NAD + 2-phenylethanol <=> H+ + NADH + alpha-Tolualdehyde in the cytosol. Phenylethylalcohol:NAD+ oxidoreductase (EC 1.1.1.1), encoded by Cecum_out_p_ctg_gfa_seq_fa_len_circular__919852_918704.
- NAD + Tyrosol <=> H+ + NADH + 4-Hydroxyphenylacetaldehyde in the cytosol. 4-Hydroxyphenylethanol:NAD+ oxidoreductase (EC 1.1.1.1), encoded by Cecum_out_p_ctg_gfa_seq_fa_len_circular__919852_918704.
- NAD + 5beta-Cholestane-3alpha,7alpha,26-triol <=> H+ + NADH + 3alpha,7alpha-Dihydroxy-5beta-cholestan-26-al in the cytosol. rxn03282 (EC 1.1.1.1), encoded by Cecum_out_p_ctg_gfa_seq_fa_len_circular__919852_918704.
- NAD + 3,4-Dihydroxyphenylethyleneglycol <=> H+ + NADH + 3,4-Dihydroxymandelaldehyde in the cytosol. 3,4-Dihydroxyphenylethyleneglycol:NAD+ oxidoreductase (EC 1.1.1.1), encoded by Cecum_out_p_ctg_gfa_seq_fa_len_circular__919852_918704.
- NAD + Isoamyl alcohol <=> H+ + NADH + 3-Methylbutanal in the cytosol. 3-Methylbutanol:NAD(P) oxidoreductase (EC 1.1.1.1), encoded by Cecum_out_p_ctg_gfa_seq_fa_len_circular__919852_918704.
- NAD + 1-Naphthalenemethanol <=> H+ + NADH + 1-Naphthaldehyde in the cytosol. 1-hydroxymethylnaphthalene:NAD+ oxidoreductase (EC 1.1.1.1), encoded by Cecum_out_p_ctg_gfa_seq_fa_len_circular__919852_918704.
- NAD + (2-Naphthyl)methanol <=> H+ + NADH + 2-Naphthaldehyde in the cytosol. (2-naphthyl)methanol:NAD+ oxidoreductase (EC 1.1.1.1), encoded by Cecum_out_p_ctg_gfa_seq_fa_len_circular__919852_918704.
- H+ + NADH + Chloral hydrate => H2O + NAD + Trichloroethanol in the cytosol. Trichloroethanol:NAD+ oxidoreductase (EC 1.1.1.1), encoded by Cecum_out_p_ctg_gfa_seq_fa_len_circular__919852_918704.
- H+ + NADH + Aldophosphamide <=> NAD + Alcophosphamide in the cytosol. alcophosphamide:NAD+ oxidoreductase (EC 1.1.1.1), encoded by Cecum_out_p_ctg_gfa_seq_fa_len_circular__919852_918704.
- NAD + 2-Phenyl-1,3-propanediol monocarbamate <=> H+ + NADH + 3-Carbamoyl-2-phenylpropionaldehyde in the cytosol. 2-phenyl-1,3-propanediol monocarbamate:NAD+ oxidoreductase (EC 1.1.1.1), encoded by Cecum_out_p_ctg_gfa_seq_fa_len_circular__919852_918704.
- NAD + 4-Hydroxy-5-phenyltetrahydro-1,3-oxazin-2-one <=> H+ + NADH + 5-Phenyl-1,3-oxazinane-2,4-dione in the cytosol. 4-hydroxy-5-phenyltetrahydro-1,3-oxazin-2-one:NAD+ oxidoreductase (EC 1.1.1.1), encoded by Cecum_out_p_ctg_gfa_seq_fa_len_circular__919852_918704.
- NAD + trans-3-Chloro-2-propene-1-ol <=> H+ + NADH + 3-Chloroallyl aldehyde in the cytosol. trans-3-Chloro-2-propene-1-ol:NAD+ oxidoreductase (EC 1.1.1.1), encoded by Cecum_out_p_ctg_gfa_seq_fa_len_circular__919852_918704.
- NAD + cis-3-Chloro-2-propene-1-ol <=> H+ + NADH + cis-3-Chloroallyl aldehyde in the cytosol. cis-3-Chloro-2-propene-1-ol:NAD+ oxidoreductase (EC 1.1.1.1), encoded by Cecum_out_p_ctg_gfa_seq_fa_len_circular__919852_918704.